# Ubiquinone and other terpenoid-quinone biosynthesis - Halomonas sp. RT37
KEGG pathway hart00130
Organism: Halomonas sp. RT37
Derived from the reference map by orthology, which does not show that the pathway is active here.
Only part of this genome's gene assignments is listed here.
Class: Metabolism > Metabolism of cofactors and vitamins

Reactions
Phylloquinone => Phylloquinol. Phylloquinone + NADH + H+ <=> Phylloquinol + NAD+ (R03816, EC 1.6.5.2). Catalysed by NAD(P)H dehydrogenase (quinone): wrbA (NFG58_10110).
Menaquinone => Menaquinol. Menaquinone + H+ + NADH <=> Menaquinol + NAD+ (R02964, EC 1.6.5.2). Catalysed by NAD(P)H dehydrogenase (quinone): wrbA.
